Pentose phosphate pathway in Helicobacter pylori 8A3
Subsystem of AGORA2 Helicobacter pylori 8A3, a genome-scale metabolic model of Helicobacter pylori 8A3, version 2.01. It holds 19 reactions and 23 genes.
Reactions are grouped by the subsystem they have in other AGORA2 strains.

- D-Arabinose <-> D-ribulose in the cytoplasm. arabinose isomerase (EC 5.3.1.3), no gene assigned.
- ATP + D-ribulose <-> ADP + H+ + D-ribulose 5-phosphate(2-) in the cytoplasm. D-ribulokinase (reversible) (EC 2.7.1.16, 2.7.1.47), encoded by WP_001233588.1 or HP8A3_RS05470. KEGG R01526; MetaNetX MNXR103432.
- D-ribulose 5-phosphate(2-) <-> D-xylulose 5-phosphate(2-) in the cytoplasm. Ribulose 5-Phosphate 3-Epimerase (EC 5.1.3.1), encoded by WP_000861435.1 or HP8A3_RS04780. KEGG R01529; MetaNetX MNXR104083.
- alpha-D-Ribose 5-phosphate + D-xylulose 5-phosphate(2-) <-> Glyceraldehyde 3-phosphate + Sedoheptulose 7-phosphate in the cytoplasm. Transketolase (EC 2.2.1.1), encoded by WP_001177257.1 or HP8A3_RS07310. MetaNetX MNXR104868.
- Glyceraldehyde 3-phosphate + Sedoheptulose 7-phosphate <-> D-Erythrose 4-phosphate + D-Fructose 6-phosphate in the cytoplasm. Transaldolase (EC 2.2.1.2), encoded by WP_001155133.1 or HP8A3_RS05075. KEGG R01827; MetaNetX MNXR104715.
- Sedoheptulose 1,7-bisphosphate <-> Dihydroxyacetone phosphate + D-Erythrose 4-phosphate in the cytoplasm. Sedoheptulose 1,7-bisphosphate D-glyceraldehyde-3-phosphate-lyase (EC 4.1.2.13), encoded by HP8A3_RS06360. MetaNetX MNXR2186.
- D-Erythrose 4-phosphate + D-xylulose 5-phosphate(2-) <-> D-Fructose 6-phosphate + Glyceraldehyde 3-phosphate in the cytoplasm. Transketolase (EC 2.2.1.1), encoded by WP_001177257.1 or HP8A3_RS07310. KEGG R01830; MetaNetX MNXR104869.
- alpha-D-Ribose 5-phosphate <-> D-ribulose 5-phosphate(2-) in the cytoplasm. Ribose-5-Phosphate Isomerase (EC 5.3.1.6), encoded by HP8A3_RS03460 or WP_001039770.1. MetaNetX MNXR104084.
- beta-D-glucose 6-phosphate + NADP+ <-> 6-phospho-D-glucono-1,5-lactone + H+ + NADPH in the cytoplasm. beta-D-Glucose-6-phosphateNADP+ 1-oxoreductase (EC 1.1.1.49), encoded by HP8A3_RS04475 or WP_000883565.1. MetaNetX MNXR2456.
- D-Glucose 6-phosphate + NADP+ <-> 6-phospho-D-glucono-1,5-lactone + H+ + NADPH in the cytoplasm. Glucose 6-Phosphate Dehydrogenase (EC 1.1.1.363, 1.1.1.49), encoded by HP8A3_RS04475 or WP_000883565.1. Rhea 15844; KEGG R00835; MetaNetX MNXR99907.
- 6-phospho-D-glucono-1,5-lactone + H2O -> 6-Phospho-D-gluconate + H+ in the cytoplasm. 6-Phosphogluconolactonase (EC 3.1.1.31), encoded by HP8A3_RS04470 or WP_000542124.1. Rhea 12559; KEGG R02035; MetaNetX MNXR102539.
- 6-Phospho-D-gluconate -> 2-Dehydro-3-deoxy-D-gluconate 6-phosphate + H2O in the cytoplasm. 6-phosphogluconate dehydratase (EC 4.2.1.12), encoded by HP8A3_RS04480 or WP_001987373.1. MetaNetX MNXR1874.
- 2-Dehydro-3-deoxy-D-gluconate 6-phosphate -> Glyceraldehyde 3-phosphate + Pyruvate in the cytoplasm. 2-dehydro-3-deoxy-phosphogluconate aldolase (EC 4.1.2.14), no gene assigned.
- D-glucose [periplasm] + H2O [periplasm] + Ubiquinone-8 [cytoplasm] -> D-gluconate [periplasm] + H+ [periplasm] + Ubiquinol-8 [cytoplasm]. Glucose dehydrogenase (ubiquinone-8 as acceptor), periplasmatic, no gene assigned.
- ATP + D-gluconate -> 6-Phospho-D-gluconate + ADP + H+ in the cytoplasm. gluconokinase (EC 2.7.1.12), no gene assigned. Rhea 19436; KEGG R01737; MetaNetX MNXR100390.
- Sedoheptulose + ATP <-> Sedoheptulose 1-phosphate + ADP + H+ in the cytoplasm. ATP:Sedoheptulose 1-Phosphotransferase (EC 2.7.1.3), encoded by WP_000015889.1 or WP_025447022.1. KEGG R03819.
- alpha-D-Ribose 1-phosphate <-> alpha-D-Ribose 5-phosphate in the cytoplasm. Phosphopentomutase (EC 5.4.2.-, 5.4.2.2, 5.4.2.7), encoded by WP_001172250.1 or HP8A3_RS04265. MetaNetX MNXR103115.
- ATP + alpha-D-Ribose 5-phosphate <-> AMP + H+ + 5-Phospho-alpha-D-ribose 1-diphosphate in the cytoplasm. Phosphoribosylpyrophosphate Synthetase (EC 2.7.6.1), encoded by HP8A3_RS01715 or WP_025446974.1. MetaNetX MNXR103215.
- 2-Deoxy-D-ribose 1-phosphate <-> 2-deoxy-D-ribose 5-phosphate(2-) in the cytoplasm. 2-Deoxy-D-Ribose 1-Phosphate 1, 5-Phosphomutase Ec:5.4.2.7, encoded by HP8A3_RS04265 or WP_001172250.1. MetaNetX MNXR4396.